Fructose and mannose metabolism in Escherichia coli PA24
Subsystem of AGORA2 Escherichia coli PA24, a genome-scale metabolic model of Escherichia coli PA24, version 2.01. It holds 19 reactions and 23 genes.

- D-Fructose 1-phosphate ⇌ Dihydroxyacetone phosphate + D-Glyceraldehyde in the cytosol. D-Fructose 1-Phosphate D-Glyceraldehyde-3-Phosphate-Lyase (EC 4.1.2.13), encoded by ECPA24_RS33405 or ECPA24_RS07885. Rhea 30854; KEGG R02568; MetaNetX MNXR99460.
- L-Fuculose 1-phosphate ⇌ Dihydroxyacetone phosphate + (S)-lactaldehyde in the cytosol. L-fuculose 1-phosphate aldolase (EC 4.1.2.17), encoded by ECPA24_RS08525. MetaNetX MNXR82812.
- L-Rhamnulose 1-phosphate ⇌ Dihydroxyacetone phosphate + (S)-lactaldehyde in the cytosol. Rhamnulose-1-phosphate aldolase (EC 4.1.2.19), encoded by ECPA24_RS02805. MetaNetX MNXR84117.
- L-fucose ⇌ L-fuculose in the cytosol. L-fucose isomerase (EC 5.3.1.25), encoded by ECPA24_RS08515. MetaNetX MNXR2192.
- ATP + L-fuculose → ADP + L-Fuculose 1-phosphate + H+ in the cytosol. L-fuculokinase (EC 2.7.1.51), encoded by ECPA24_RS08510. MetaNetX MNXR2193.
- ATP + D-Mannose → ADP + H+ + D-Mannose 6-phosphate in the cytosol. Hexokinase (D-Mannose:ATP) (EC 2.7.1.1, 2.7.1.7), no gene assigned. Rhea 11031; KEGG R01326; MetaNetX MNXR95795.
- D-Mannose 6-phosphate ⇌ D-Fructose 6-phosphate in the cytosol. Mannose-6-Phosphate Isomerase (EC 5.3.1.8), encoded by ECPA24_RS12430 or ECPA24_RS14800 or ECPA24_RS12495. KEGG R01819; MetaNetX MNXR101382.
- D-Mannitol 1-phosphate + NAD+ ⇌ D-Fructose 6-phosphate + H+ + NADH in the cytosol. mannitol-1-phosphate 5-dehydrogenase (EC 1.1.1.17), encoded by ECPA24_RS04490. MetaNetX MNXR83262.
- NAD+ + D-Sorbitol 6-phosphate ⇌ D-Fructose 6-phosphate + H+ + NADH in the cytosol. sorbitol-6-phosphate dehydrogenase (EC 1.1.1.140), encoded by ECPA24_RS02190 or ECPA24_RS09005. MetaNetX MNXR84172.
- D-Mannose 1-phosphate ⇌ D-Mannose 6-phosphate in the cytosol. Phosphomannomutase (EC 5.4.2.8), encoded by ECPA24_RS12500 or ECPA24_RS12435. Rhea 11143; KEGG R01818; MetaNetX MNXR101729.
- GDP + H+ + D-Mannose 1-phosphate → GDP-alpha-D-mannose(2-) + phosphate in the cytosol. Mannose-1-Phosphate Guanylyltransferase (GDP) (EC 2.7.7.22), encoded by ECPA24_RS12430 or ECPA24_RS12495. Rhea 12908; KEGG R00883; MetaNetX MNXR101376.
- GDP-alpha-D-mannose(2-) → GDP-4-dehydro-6-deoxy-alpha-D-mannose(2-) + H2O in the cytosol. GDP-D-Mannose Dehydratase (EC 4.2.1.47), encoded by ECPA24_RS12410 or ECPA24_RS12480. Rhea 23823; KEGG R00888; MetaNetX MNXR100377.
- GDP-4-dehydro-6-deoxy-alpha-D-mannose(2-) + H+ + NADPH → GDP-L-fucose(2-) + NADP+ in the cytosol. GDP-L-Fucose Synthase (EC 1.1.1.271), encoded by ECPA24_RS12415 or ECPA24_RS12485. Rhea 18888; KEGG R05692; MetaNetX MNXR100108.
- H2O + mannotriose (beta-1,4) ⇌ D-Galactose + Melibiose in the cytosol. Alpha-galactosidase (EC 3.2.1.22), encoded by ECPA24_RS01620. MetaNetX MNXR79744.
- L-Rhamnose ⇌ L-Rhamnulose in the cytosol. L-rhamnose isomerase (EC 5.3.1.14), encoded by ECPA24_RS02800. MetaNetX MNXR4630.
- ATP + L-Rhamnulose → ADP + H+ + L-Rhamnulose 1-phosphate in the cytosol. rhamnulokinase (EC 2.7.1.5), encoded by ECPA24_RS02795. MetaNetX MNXR4631.
- NADPH + L-Sorbose 1-phosphate ⇌ NADP+ + D-Sorbitol 6-phosphate in the cytosol. L-sorbose 1-phosphate reductase (EC 1.1.1.-), encoded by ECPA24_RS02215. MetaNetX MNXR59462.
- D-glucose ⇌ D-Fructose in the cytosol. xylose isomerase (EC 5.3.1.5), encoded by ECPA24_RS04610. MetaNetX MNXR93649.
- ATP + D-Fructose → ADP + D-Fructose 6-phosphate + H+ in the cytosol. Hexokinase (D-Fructose:ATP) (EC 2.7.1.1, 2.7.1.4), no gene assigned. KEGG R00867; MetaNetX MNXR100614.

Genes: ECPA24_RS33405, ECPA24_RS07885, ECPA24_RS08515, ECPA24_RS08510, ECPA24_RS08525, ECPA24_RS12415, ECPA24_RS12485, ECPA24_RS12410, ECPA24_RS12480, ECPA24_RS04490, ECPA24_RS12430, ECPA24_RS12495, ECPA24_RS14800, ECPA24_RS01620, ECPA24_RS12500, ECPA24_RS12435, ECPA24_RS02800, ECPA24_RS02795, ECPA24_RS02805, ECPA24_RS02190, ECPA24_RS09005, ECPA24_RS02215, ECPA24_RS04610